One subsystem of AGORA 1.03 Campylobacter rectus RM3267, a genome-scale metabolic model of Campylobacter rectus RM3267: 14 reactions and 15 genes.

1. ATP phosphoribosyltransferase, EC 2.4.2.17
   ATP + 5-Phospho-alpha-D-ribose 1-diphosphate => Diphosphate + 1-(5-Phosphoribosyl)-ATP  (cytosol)
   Genes: 553218.4.peg.1914 or 553218.4.peg.1966 or 553218.4.peg.756

2. phosphoribosyl-ATP pyrophosphatase, EC 3.6.1.31
   Water + 1-(5-Phosphoribosyl)-ATP => proton + Diphosphate + 1-(5-Phosphoribosyl)-AMP  (cytosol)
   Genes: g.2258.peg.2327 and g.2258.peg.2327

3. phosphoribosyl-AMP cyclohydrolase, EC 3.5.4.19
   Water + 1-(5-Phosphoribosyl)-AMP => 1-(5-Phosphoribosyl)-5-[(5-phosphoribosylamino)methylideneamino]imidazole-4-carboxamide  (cytosol)
   Genes: g.2258.peg.2327 and g.2258.peg.2327

4. 1-(5-phosphoribosyl)-5-[(5-phosphoribosylamino)methylideneamino)imidazole-4-carboxamide isomerase, EC 5.3.1.16
   1-(5-Phosphoribosyl)-5-[(5-phosphoribosylamino)methylideneamino]imidazole-4-carboxamide <=> 5-[(5-phospho-1-deoxyribulos-1-ylamino)methylideneamino]-1-(5-phosphoribosyl)imidazole-4-carboxamide  (cytosol)
   Genes: g.2258.peg.1052

5. Imidazole-glycerol-3-phosphate synthase, EC 2.4.2.-, 4.1.3.-, 4.3.2.
   L-glutamine + 5-[(5-phospho-1-deoxyribulos-1-ylamino)methylideneamino]-1-(5-phosphoribosyl)imidazole-4-carboxamide => 5-Amino-1-(5-Phospho-D-ribosyl)imidazole-4-carboxamide + D-erythro-1-(Imidazol-4-yl)glycerol 3-phosphate + L-glutamate(1-) + proton  (cytosol)
   Genes: 553218.4.peg.1967

6. imidazoleglycerol-phosphate dehydratase, EC 4.2.1.19
   D-erythro-1-(Imidazol-4-yl)glycerol 3-phosphate => Water + 3-(Imidazol-4-yl)-2-oxopropyl phosphate  (cytosol)
   Genes: 553218.4.peg.1545

7. Histidinol-phosphate aminotransferase (EC 2.6.1.9)
   2-Oxoglutarate + L-Histidinol phosphate <=> L-glutamate(1-) + 3-(Imidazol-4-yl)-2-oxopropyl phosphate  (cytosol)
   Genes: 553218.4.peg.398

8. formimidoylglutamase, EC 3.5.3.8
   N-Formimidoyl-L-glutamate + Water + proton => Formamide + L-glutamate(1-)  (cytosol)
   Genes: g.2258.peg.1440

9. histidinol-phosphatase, EC 3.1.3.15
   Water + L-Histidinol phosphate => L-Histidinol + hydrogenphosphate  (cytosol)
   Genes: 553218.4.peg.1168

10. histidinol dehydrogenase, EC 1.1.1.23
   Water + L-Histidinol + 2 Nicotinamide adenine dinucleotide => 3 proton + L-histidine + 2 Nicotinamide adenine dinucleotide - reduced  (cytosol)
   Genes: 553218.4.peg.1346 or 553218.4.peg.2900

11. Histidase
   L-histidine => Ammonium + Urocanate  (cytosol)
   Genes: g.2258.peg.2868

12. L-histidinol:NAD+ oxidoreductase
   L-Histidinol + Nicotinamide adenine dinucleotide <=> proton + L-Histidinal + Nicotinamide adenine dinucleotide - reduced  (cytosol)
   Genes: g.2258.peg.438 or g.2258.peg.438

13. L-histidinal:NAD+ oxidoreductase
   Water + L-Histidinal + Nicotinamide adenine dinucleotide => 2 proton + L-histidine + Nicotinamide adenine dinucleotide - reduced  (cytosol)
   Genes: g.2258.peg.438 or g.2258.peg.438

14. iad[c] amidohydrolase
   Water + Indole-3-acetamide => indole-3-acetate + Ammonium  (cytosol)
   Genes: g.2258.peg.2879

Subsystem: Histidine metabolism